One subsystem of Hyphomicrobium-nitrativorans (paromita98/RECONSTRUCTION-OF-GENOME-SCALE-METABOLIC-MODEL), a genome-scale metabolic model of Hyphomicrobium nitrativorans: 57 reactions and 13 genes.

reaction | equation | compartment | EC | gene rule | PMID
Dodecanoyl-[acyl-carrier protein]:malonyl-CoA C-acyltransferase(decarboxylating, oxoacyl- and enoyl-reducing) | H+ + NADH + (2E)-Dodecenoyl-[acp] => NAD + Dodecanoyl-ACP | cytosol | 1.3.1.9 | NC_022997_1_1718990_1718232 or NC_022997_1_199452_198685 or NC_022997_1_2238849_2237194 | -
dodecanoyl-[acyl-carrier-protein]:malonyl-[acyl-carrier-protein] C-acyltransferase (decarboxylating) | H+ + Dodecanoyl-ACP + Malonyl-acyl-carrierprotein- => CO2 + 3-oxotetradecanoyl-acp + ACP | cytosol | 2.3.1.179, 2.3.1.41 | NC_022997_1_123013_123939 or NC_022997_1_1534510_1533278 or NC_022997_1_1538141_1536915 or NC_022997_1_200861_199635 or NC_022997_1_2238849_2237194 or NC_022997_1_2355438_2354185 or NC_022997_1_2397655_2396450 or NC_022997_1_3538040_3537075 or NC_022997_1_964286_963027 | -
(3R)-3-Hydroxytetradecanoyl-[acyl-carrier-protein]:NADP+ oxidoreductase | NADP + HMA <=> H+ + NADPH + 3-oxotetradecanoyl-acp | cytosol | 1.1.1.100 | NC_022997_1_2238849_2237194 or NC_022997_1_2357019_2356279 | -
(3R)-3-Hydroxybutanoyl-[acyl-carrier-protein] hydro-lyase | (R)-3-Hydroxybutanoyl-[acyl-carrier protein] => H2O + But-2-enoyl-[acyl-carrier protein] | cytosol | 4.2.1.59, 4.2.1.58, 4.2.1.60, 4.2.1.61 | NC_022997_1_201455_200946 | -
Butyryl-[acyl-carrier protein]:malonyl-CoA C-acyltransferase(decarboxylating, oxoacyl- and enoyl-reducing) | H+ + NADH + But-2-enoyl-[acyl-carrier protein] => NAD + Butyryl-ACP | cytosol | 1.3.1.9 | NC_022997_1_1718990_1718232 or NC_022997_1_199452_198685 or NC_022997_1_2238849_2237194 | -
butyryl-[acyl-carrier protein]:malonyl-[acyl-carrier-protein] C-acyltransferase (decarboxylating) | H+ + Butyryl-ACP + Malonyl-acyl-carrierprotein- => CO2 + 3-Oxohexanoyl-[acp] + ACP | cytosol | 2.3.1.179, 2.3.1.41 | NC_022997_1_123013_123939 or NC_022997_1_1534510_1533278 or NC_022997_1_1538141_1536915 or NC_022997_1_200861_199635 or NC_022997_1_2238849_2237194 or NC_022997_1_2355438_2354185 or NC_022997_1_2397655_2396450 or NC_022997_1_3538040_3537075 or NC_022997_1_964286_963027 | -
(3R)-3-Hydroxyhexanoyl-[acyl-carrier-protein]:NADP+ oxidoreductase | NADP + D-3-Hydroxyhexanoyl-[acp] <=> H+ + NADPH + 3-Oxohexanoyl-[acp] | cytosol | 1.1.1.100 | NC_022997_1_2238849_2237194 or NC_022997_1_2357019_2356279 | -
3-hydroxyacyl-[acyl-carrier-protein] dehydratase (n-C4:0) | (R)-3-Hydroxyacyl-[acyl-carrier protein] <=> H2O + But-2-enoyl-[acyl-carrier protein] | cytosol | 4.2.1.59, 4.2.1.58, 4.2.1.60, 4.2.1.61 | NC_022997_1_201455_200946 | -
(3R)-3-Hydroxybutanoyl-[acyl-carrier-protein] hydro-lyase | D-3-Hydroxyhexanoyl-[acp] <=> H2O + (2E)-Hexenoyl-[acp] | cytosol | 4.2.1.59, 4.2.1.58, 4.2.1.60, 4.2.1.61 | NC_022997_1_201455_200946 or NC_022997_1_2238849_2237194 | -
Hexanoyl-[acyl-carrier protein]:malonyl-CoA C-acyltransferase(decarboxylating, oxoacyl- and enoyl-reducing) | H+ + NADH + (2E)-Hexenoyl-[acp] => NAD + Hexanoyl-ACP | cytosol | 1.3.1.9 | NC_022997_1_1718990_1718232 or NC_022997_1_199452_198685 or NC_022997_1_2238849_2237194 | -
hexanoyl-[acyl-carrier protein]:malonyl-[acyl-carrier-protein] C-acyltransferase (decarboxylating) | H+ + Hexanoyl-ACP + Malonyl-acyl-carrierprotein- => CO2 + 3-oxooctanoyl-acp + ACP | cytosol | 2.3.1.179, 2.3.1.41 | NC_022997_1_123013_123939 or NC_022997_1_1534510_1533278 or NC_022997_1_1538141_1536915 or NC_022997_1_200861_199635 or NC_022997_1_2238849_2237194 or NC_022997_1_2355438_2354185 or NC_022997_1_2397655_2396450 or NC_022997_1_3538040_3537075 or NC_022997_1_964286_963027 | -
(3R)-3-Hydroxyoctanoyl-[acyl-carrier-protein]:NADP+ oxidoreductase | NADP + (R)-3-Hydroxyoctanoyl-[acyl-carrier protein] <=> H+ + NADPH + 3-oxooctanoyl-acp | cytosol | 1.1.1.100 | NC_022997_1_2238849_2237194 or NC_022997_1_2357019_2356279 | -
(3R)-3-Hydroxypalmitoyl-[acyl-carrier-protein] hydro-lyase | R-3-hydroxypalmitoyl-acyl-carrierprotein- <=> H2O + (2E)-Hexadecenoyl-[acp] | cytosol | 4.2.1.59, 4.2.1.58, 4.2.1.60, 4.2.1.61 | NC_022997_1_201455_200946 or NC_022997_1_2238849_2237194 | -
Hexadecanoyl-[acyl-carrier protein]:malonyl-CoA C-acyltransferase(decarboxylating, oxoacyl- and enoyl-reducing) | H+ + NADH + (2E)-Hexadecenoyl-[acp] => NAD + hexadecanoyl-acp | cytosol | 1.3.1.9 | NC_022997_1_1718990_1718232 or NC_022997_1_199452_198685 or NC_022997_1_2238849_2237194 | -
trans hexadecenoyl-[acp] reductase | H+ + NADH + (2E)-Hexadecenoyl-[acp] => NAD + Palmitoyl-ACP | cytosol | 1.3.1.9 | NC_022997_1_1718990_1718232 or NC_022997_1_199452_198685 | -
3-oxoacyl-[acyl-carrier-protein] synthase (n-C18:0) | H+ + Malonyl-acyl-carrierprotein- + Palmitoyl-ACP => CO2 + ACP + 3-Oxooctadecanoyl-[acyl-carrier protein] | cytosol | 2.3.1.179, 2.3.1.41 | NC_022997_1_1534510_1533278 or NC_022997_1_1538141_1536915 or NC_022997_1_200861_199635 or NC_022997_1_2355438_2354185 or NC_022997_1_2397655_2396450 or NC_022997_1_964286_963027 | -
3-oxoacyl-[acyl-carrier-protein] reductase (n-C18:0) | H+ + NADPH + 3-Oxooctadecanoyl-[acyl-carrier protein] <=> NADP + R-3-Hydroxyoctadecanoyl-acyl-carrierprotein- | cytosol | 1.1.1.100 | NC_022997_1_2357019_2356279 | -
3-hydroxyacyl-[acyl-carrier-protein] dehydratase (n-C18:0) | R-3-Hydroxyoctadecanoyl-acyl-carrierprotein- => H2O + trans-octadec-2-enoyl-[acyl-carrier protein] | cytosol | 4.2.1.59, 4.2.1.58, 4.2.1.60, 4.2.1.61 | NC_022997_1_201455_200946 | -
(3R)-3-Hydroxybutanoyl-[acyl-carrier-protein] hydro-lyase | (R)-3-Hydroxyoctanoyl-[acyl-carrier protein] => H2O + (2E)-Octenoyl-[acp] | cytosol | 4.2.1.59, 4.2.1.58, 4.2.1.60, 4.2.1.61 | NC_022997_1_201455_200946 or NC_022997_1_2238849_2237194 | -
Octanoyl-[acyl-carrier protein]:malonyl-CoA C-acyltransferase(decarboxylating, oxoacyl- and enoyl-reducing) | H+ + NADH + (2E)-Octenoyl-[acp] => NAD + Octanoyl-ACP | cytosol | 1.3.1.9 | NC_022997_1_1718990_1718232 or NC_022997_1_199452_198685 or NC_022997_1_2238849_2237194 | -
Octanoyl-[acyl-carrier protein]:malonyl-[acyl-carrier-protein] C-acyltransferase (decarboxylating) | H+ + Octanoyl-ACP + Malonyl-acyl-carrierprotein- => CO2 + 3-oxodecanoyl-acp + ACP | cytosol | 2.3.1.179, 2.3.1.41 | NC_022997_1_123013_123939 or NC_022997_1_1534510_1533278 or NC_022997_1_1538141_1536915 or NC_022997_1_200861_199635 or NC_022997_1_2238849_2237194 or NC_022997_1_2355438_2354185 or NC_022997_1_2397655_2396450 or NC_022997_1_3538040_3537075 or NC_022997_1_964286_963027 | -
(3R)-3-Hydroxydecanoyl-[acyl-carrier-protein]:NADP+ oxidoreductase | H+ + NADPH + 3-oxodecanoyl-acp => NADP + (R)-3-Hydroxydecanoyl-[acyl-carrier protein] | cytosol | 1.1.1.100 | NC_022997_1_2238849_2237194 or NC_022997_1_2357019_2356279 | -
(3R)-3-Hydroxybutanoyl-[acyl-carrier-protein] hydro-lyase | (R)-3-Hydroxydecanoyl-[acyl-carrier protein] <=> H2O + (2E)-Decenoyl-[acp] | cytosol | 4.2.1.59, 4.2.1.58, 4.2.1.60, 4.2.1.61 | NC_022997_1_201455_200946 or NC_022997_1_2238849_2237194 | -
Decanoyl-[acyl-carrier protein]:malonyl-CoA C-acyltransferase(decarboxylating, oxoacyl- and enoyl-reducing) | H+ + NADH + (2E)-Decenoyl-[acp] => NAD + Decanoyl-ACP | cytosol | 1.3.1.9 | NC_022997_1_1718990_1718232 or NC_022997_1_199452_198685 or NC_022997_1_2238849_2237194 | -
Decanoyl-[acyl-carrier protein]:malonyl-[acyl-carrier-protein] C-acyltransferase (decarboxylating) | H+ + Decanoyl-ACP + Malonyl-acyl-carrierprotein- => CO2 + 3-oxododecanoyl-acp + ACP | cytosol | 2.3.1.179, 2.3.1.41 | NC_022997_1_123013_123939 or NC_022997_1_1534510_1533278 or NC_022997_1_1538141_1536915 or NC_022997_1_200861_199635 or NC_022997_1_2238849_2237194 or NC_022997_1_2355438_2354185 or NC_022997_1_2397655_2396450 or NC_022997_1_3538040_3537075 or NC_022997_1_964286_963027 | -
(3R)-3-Hydroxydodecanoyl-[acyl-carrier-protein]:NADP+ oxidoreductase | NADP + D-3-Hydroxydodecanoyl-[acp] <=> H+ + NADPH + 3-oxododecanoyl-acp | cytosol | 1.1.1.100 | NC_022997_1_2238849_2237194 or NC_022997_1_2357019_2356279 | -
(3R)-3-Hydroxypalmitoyl-[acyl-carrier-protein] hydro-lyase | HMA <=> H2O + (2E)-Tetradecenoyl-[acp] | cytosol | 4.2.1.59, 4.2.1.58, 4.2.1.60, 4.2.1.61 | NC_022997_1_201455_200946 or NC_022997_1_2238849_2237194 | -
Tetradecanoyl-[acyl-carrier protein]:malonyl-CoA C-acyltransferase(decarboxylating, oxoacyl- and enoyl-reducing) | H+ + NADH + (2E)-Tetradecenoyl-[acp] => NAD + Myristoyl-ACP | cytosol | 1.3.1.9 | NC_022997_1_1718990_1718232 or NC_022997_1_199452_198685 or NC_022997_1_2238849_2237194 | -
Tetradecanoyl-[acyl-carrier protein]:malonyl-[acyl-carrier-protein] C-acyltransferase (decarboxylating) | H+ + Myristoyl-ACP + Malonyl-acyl-carrierprotein- => CO2 + 3-oxohexadecanoyl-acp + ACP | cytosol | 2.3.1.179, 2.3.1.41 | NC_022997_1_123013_123939 or NC_022997_1_1534510_1533278 or NC_022997_1_1538141_1536915 or NC_022997_1_200861_199635 or NC_022997_1_2238849_2237194 or NC_022997_1_2355438_2354185 or NC_022997_1_2397655_2396450 or NC_022997_1_3538040_3537075 or NC_022997_1_964286_963027 | -
(3R)-3-Hydroxypalmitoyl-[acyl-carrier-protein]:NADP+ oxidoreductase | NADP + R-3-hydroxypalmitoyl-acyl-carrierprotein- <=> H+ + NADPH + 3-oxohexadecanoyl-acp | cytosol | 1.1.1.100 | NC_022997_1_2238849_2237194 or NC_022997_1_2357019_2356279 | -
(3R)-3-Hydroxybutanoyl-[acyl-carrier protein]:NADP+ oxidoreductase | NADP + (R)-3-Hydroxybutanoyl-[acyl-carrier protein] <=> H+ + NADPH + Acetoacetyl-ACP | cytosol | 1.1.1.100 | NC_022997_1_2238849_2237194 or NC_022997_1_2357019_2356279 | -
acyl-[acyl-carrier-protein]:NAD+ oxidoreductase | H+ + NADH + trans-2,3-Dehydroacyl-[acyl-carrier protein] => NAD + Acyl-[acyl-carrier protein] | cytosol | 1.3.1.9 | NC_022997_1_1718990_1718232 or NC_022997_1_199452_198685 | -
(3R)-3-Hydroxypalmitoyl-[acyl-carrier protein] hydro-lyase | R-3-hydroxypalmitoyl-acyl-carrierprotein- <=> H2O + 2-Hexadecenoyl-[acyl-carrier protein] | cytosol | 4.2.1.59, 4.2.1.58, 4.2.1.60, 4.2.1.61 | NC_022997_1_201455_200946 | -
rxn07579 | H+ + NADH + (2E)-Octadecenoyl-[acp] => NAD + Stearoyl-[acyl-carrier protein] | cytosol | 1.3.1.9 | NC_022997_1_1718990_1718232 or NC_022997_1_199452_198685 | -
3-oxoacyl-[acyl-carrier-protein] synthase (n-C12:1) | H+ + Malonyl-acyl-carrierprotein- + cis-dec-3-enoyl-[acyl-carrier protein] => CO2 + ACP + 3-oxo-cis-dodec-5-enoyl-[acyl-carrier protein] | cytosol | 2.3.1.179, 2.3.1.41 | NC_022997_1_1534510_1533278 or NC_022997_1_1538141_1536915 or NC_022997_1_200861_199635 or NC_022997_1_2355438_2354185 or NC_022997_1_2397655_2396450 or NC_022997_1_964286_963027 | -
3-oxoacyl-[acyl-carrier-protein] reductase (n-C12:1) | H+ + NADPH + 3-oxo-cis-dodec-5-enoyl-[acyl-carrier protein] <=> NADP + (R)-3-hydroxy-cis-dodec-5-enoyl-[acyl-carrier protein] | cytosol | 1.1.1.100 | NC_022997_1_2357019_2356279 | -
3-hydroxyacyl-[acyl-carrier-protein] dehydratase (n-C12:1) | (R)-3-hydroxy-cis-dodec-5-enoyl-[acyl-carrier protein] => H2O + trans-3-cis-5-dodecenoyl-[acyl-carrier protein] | cytosol | 4.2.1.59, 4.2.1.58, 4.2.1.60, 4.2.1.61 | NC_022997_1_201455_200946 | -
enoyl-[acyl-carrier-protein] reductase (NADH) (n-C12:1) | H+ + NADH + trans-3-cis-5-dodecenoyl-[acyl-carrier protein] <=> NAD + cis-dodec-5-enoyl-[acyl-carrier protein] | cytosol | 1.3.1.9 | NC_022997_1_1718990_1718232 or NC_022997_1_199452_198685 | -
3-oxoacyl-[acyl-carrier-protein] synthase (n-C14:1) | H+ + Malonyl-acyl-carrierprotein- + cis-dodec-5-enoyl-[acyl-carrier protein] => CO2 + ACP + 3-oxo-cis-myristol-7-eoyl-[acyl-carrier protein] | cytosol | 2.3.1.179, 2.3.1.41 | NC_022997_1_1534510_1533278 or NC_022997_1_1538141_1536915 or NC_022997_1_200861_199635 or NC_022997_1_2355438_2354185 or NC_022997_1_2397655_2396450 or NC_022997_1_964286_963027 | -
3-oxoacyl-[acyl-carrier-protein] reductase (n-C14:1) | H+ + NADPH + 3-oxo-cis-myristol-7-eoyl-[acyl-carrier protein] <=> NADP + (R)-3-hydroxy-cis-myristol-7-eoyl-[acyl-carrier protein] | cytosol | 1.1.1.100 | NC_022997_1_2357019_2356279 | -
3-hydroxyacyl-[acyl-carrier-protein] dehydratase (n-C14:1) | (R)-3-hydroxy-cis-myristol-7-eoyl-[acyl-carrier protein] => H2O + trans-3-cis-7-myristoleoyl-[acyl-carrier protein] | cytosol | 4.2.1.59, 4.2.1.58, 4.2.1.60, 4.2.1.61 | NC_022997_1_201455_200946 | -
enoyl-[acyl-carrier-protein] reductase (NADH) (n-C14:1) | H+ + NADH + trans-3-cis-7-myristoleoyl-[acyl-carrier protein] <=> NAD + Tetradecenoyl-ACP | cytosol | 1.3.1.9 | NC_022997_1_1718990_1718232 or NC_022997_1_199452_198685 | -
3-oxoacyl-[acyl-carrier-protein] synthase (n-C16:1) | H+ + Malonyl-acyl-carrierprotein- + Tetradecenoyl-ACP => CO2 + ACP + 3-oxo-cis-palm-9-eoyl-[acyl-carrier protein] | cytosol | 2.3.1.179, 2.3.1.41 | NC_022997_1_1534510_1533278 or NC_022997_1_1538141_1536915 or NC_022997_1_200861_199635 or NC_022997_1_2355438_2354185 or NC_022997_1_2397655_2396450 or NC_022997_1_964286_963027 | -
3-oxoacyl-[acyl-carrier-protein] reductase (n-C16:1) | H+ + NADPH + 3-oxo-cis-palm-9-eoyl-[acyl-carrier protein] <=> NADP + (R)-3-hydroxy-cis-palm-9-eoyl-[acyl-carrier protein] | cytosol | 1.1.1.100 | NC_022997_1_2357019_2356279 | -
3-hydroxyacyl-[acyl-carrier-protein] dehydratase (n-C16:1) | (R)-3-hydroxy-cis-palm-9-eoyl-[acyl-carrier protein] => H2O + trans-3-cis-9-palmitoleoyl-[acyl-carrier protein] | cytosol | 4.2.1.59, 4.2.1.58, 4.2.1.60, 4.2.1.61 | NC_022997_1_201455_200946 | -
enoyl-[acyl-carrier-protein] reductase (NADH) (n-C16:1) | H+ + NADH + trans-3-cis-9-palmitoleoyl-[acyl-carrier protein] <=> NAD + Hexadecenoyl-ACP | cytosol | 1.3.1.9 | NC_022997_1_1718990_1718232 or NC_022997_1_199452_198685 | -
3-oxoacyl-[acyl-carrier-protein] synthase (n-C18:1) | H+ + Malonyl-acyl-carrierprotein- + Hexadecenoyl-ACP => CO2 + ACP + 3-oxo-cis-vacc-11-enoyl-[acyl-carrier protein] | cytosol | 2.3.1.179, 2.3.1.41 | NC_022997_1_1534510_1533278 or NC_022997_1_1538141_1536915 or NC_022997_1_200861_199635 or NC_022997_1_2355438_2354185 or NC_022997_1_2397655_2396450 or NC_022997_1_964286_963027 | -
3-oxoacyl-[acyl-carrier-protein] reductase (n-C18:1) | H+ + NADPH + 3-oxo-cis-vacc-11-enoyl-[acyl-carrier protein] <=> NADP + (R)-3-hydroxy-cis-vacc-11-enoyl-[acyl-carrier protein] | cytosol | 1.1.1.100 | NC_022997_1_2357019_2356279 | -
3-hydroxyacyl-[acyl-carrier-protein] dehydratase (n-C18:1) | (R)-3-hydroxy-cis-vacc-11-enoyl-[acyl-carrier protein] => H2O + trans-3-cis-11-vacceoyl-[acyl-carrier protein] | cytosol | 4.2.1.59, 4.2.1.58, 4.2.1.60, 4.2.1.61 | NC_022997_1_201455_200946 | -
enoyl-[acyl-carrier-protein] reductase (NADH) (n-C18:1) | H+ + NADH + trans-3-cis-11-vacceoyl-[acyl-carrier protein] <=> NAD + Octadecenoyl-ACP | cytosol | 1.3.1.9 | NC_022997_1_1718990_1718232 or NC_022997_1_199452_198685 | -
b-ketoacyl synthetase (Iso-C14:0) | 12 H+ + 8 NADPH + 4 Malonyl-acyl-carrierprotein- + Iso-C6:0 ACP => 4 CO2 + 4 H2O + 8 NADP + 4 ACP + Iso-C14:0 ACP | cytosol | 2.3.1.179, 2.3.1.41 | NC_022997_1_1534510_1533278 or NC_022997_1_1538141_1536915 or NC_022997_1_200861_199635 or NC_022997_1_2355438_2354185 or NC_022997_1_2397655_2396450 or NC_022997_1_964286_963027 | -
b-ketoacyl synthetase (Iso-C15:0) | 12 H+ + 8 NADPH + 4 Malonyl-acyl-carrierprotein- + Iso-C7:0 ACP => 4 CO2 + 4 H2O + 8 NADP + 4 ACP + iso-C15:0 ACP | cytosol | 2.3.1.179, 2.3.1.41 | NC_022997_1_1534510_1533278 or NC_022997_1_1538141_1536915 or NC_022997_1_200861_199635 or NC_022997_1_2355438_2354185 or NC_022997_1_2397655_2396450 or NC_022997_1_964286_963027 | -
b-ketoacyl synthetase (C15:0) | 15 H+ + 10 NADPH + 5 Malonyl-acyl-carrierprotein- + Fatty Acid (n-C5:0 ACP) => 5 CO2 + 5 H2O + 10 NADP + 5 ACP + pentadecanoyl-ACP (n-C15:0ACP) | cytosol | 2.3.1.179, 2.3.1.41 | NC_022997_1_1534510_1533278 or NC_022997_1_1538141_1536915 or NC_022997_1_200861_199635 or NC_022997_1_2355438_2354185 or NC_022997_1_2397655_2396450 or NC_022997_1_964286_963027 | -
b-ketoacyl synthetase (Iso-C16:0) | 15 H+ + 10 NADPH + 5 Malonyl-acyl-carrierprotein- + Iso-C6:0 ACP => 5 CO2 + 5 H2O + 10 NADP + 5 ACP + Iso-C16:0 ACP | cytosol | 2.3.1.179, 2.3.1.41 | NC_022997_1_1534510_1533278 or NC_022997_1_1538141_1536915 or NC_022997_1_200861_199635 or NC_022997_1_2355438_2354185 or NC_022997_1_2397655_2396450 or NC_022997_1_964286_963027 | -
b-ketoacyl synthetase (C17:0) | 18 H+ + 12 NADPH + 6 Malonyl-acyl-carrierprotein- + Fatty Acid (n-C5:0 ACP) => 6 CO2 + 6 H2O + 12 NADP + 6 ACP + heptadecanoyl-ACP (n-C17:0ACP) | cytosol | 2.3.1.179, 2.3.1.41 | NC_022997_1_1534510_1533278 or NC_022997_1_1538141_1536915 or NC_022997_1_200861_199635 or NC_022997_1_2355438_2354185 or NC_022997_1_2397655_2396450 or NC_022997_1_964286_963027 | -
MALONYL-ACPDECARBOX-RXN | H+ + Malonyl-acyl-carrierprotein- => CO2 + Acetyl-ACP | cytosol | 2.3.1.179, 2.3.1.41 | NC_022997_1_1534510_1533278 or NC_022997_1_1538141_1536915 or NC_022997_1_200861_199635 or NC_022997_1_2355438_2354185 or NC_022997_1_2397655_2396450 or NC_022997_1_964286_963027 | -
Acyl-[acyl-carrier-protein]:malonyl-[acyl-carrier-protein] C-acyltransferase (decarboxylating) | H+ + Malonyl-acyl-carrierprotein- + Acetyl-ACP => CO2 + Acetoacetyl-ACP + ACP | cytosol | 2.3.1.179, 2.3.1.41 | NC_022997_1_123013_123939 or NC_022997_1_1534510_1533278 or NC_022997_1_1538141_1536915 or NC_022997_1_200861_199635 or NC_022997_1_2238849_2237194 or NC_022997_1_2355438_2354185 or NC_022997_1_2397655_2396450 or NC_022997_1_3538040_3537075 or NC_022997_1_964286_963027 | -

Subsystem: (5Z)-dodecenoate biosynthesis I